Threonine and Lysine Metabolism in an organism or community that the file does not name
Subsystem of GCF_002902945.1 (allons42/eBiota), a genome-scale metabolic model of an organism or community that the file does not name. It holds 13 reactions and 19 genes.
The model file names no subsystems; reactions are grouped by the subsystem or pathway that their identifiers have in BiGG, VMH, KEGG or MetaCyc, so a group may be only a fragment of its pathway.

- L-Aspartate 4-semialdehyde + NADP+ + Phosphate <-> 4-Phospho-L-aspartate + H+ + NADPH in the cytosol. Aspartate-semialdehyde dehydrogenase (EC 1.2.1.11), encoded by WP_054933457.1.
- L-Aspartate + ATP <-> 4-Phospho-L-aspartate + ADP in the cytosol. Aspartate kinase (EC 2.7.2.4), encoded by WP_054934434.1.
- L-Allo-threonine + NADP+ <-> L-2-Amino-3-oxobutanoate + H+ + NADPH in the cytosol. L-allo-threonine dehydrogenase (EC 1.1.1.381), encoded by WP_054930813.1 or WP_060599732.1.
- L-Aspartate 4-semialdehyde + Pyruvate -> 2,3-Dihydrodipicolinate + H+ + 2 H2O in the cytosol. Dihydrodipicolinate synthase, encoded by WP_054931644.1 or WP_060601374.1 or WP_060603273.1 or WP_060608981.1.
- 2,3-Dihydrodipicolinate + H+ + NADPH -> NADP+ + 2,3,4,5-Tetrahydrodipicolinate in the cytosol. Dihydrodipicolinate reductase (NADPH) (EC 1.3.1.26), encoded by WP_060599677.1.
- H2O + Succinyl-CoA + 2,3,4,5-Tetrahydrodipicolinate -> CoA + N-Succinyl-2-L-amino-6-oxoheptanedioate in the cytosol. Tetrahydrodipicolinate succinylase (EC 2.3.1.117), encoded by WP_035990804.1.
- 2-Oxoglutarate + N-Succinyl-LL-2,6-diaminoheptanedioate <-> L-Glutamate + N-Succinyl-2-L-amino-6-oxoheptanedioate in the cytosol. Succinyldiaminopimelate transaminase (EC 2.6.1.17), encoded by WP_060600332.1 or WP_060602709.1 or WP_060607371.1.
- ATP + L-Homoserine -> ADP + H+ + O-Phospho-L-homoserine in the cytosol. Homoserine kinase (EC 2.7.1.39), encoded by WP_060605047.1.
- H2O + O-Phospho-L-homoserine -> Phosphate + L-Threonine in the cytosol. Threonine synthase (EC 4.2.3.1), encoded by WP_060600705.1.
- H2O + N-Succinyl-LL-2,6-diaminoheptanedioate -> LL-2,6-Diaminoheptanedioate + Succinate in the cytosol. Succinyl-diaminopimelate desuccinylase (EC 3.5.1.18), encoded by WP_060602712.1.
- LL-2,6-Diaminoheptanedioate <-> Meso-2,6-Diaminoheptanedioate in the cytosol. Diaminopimelate epimerase (EC 5.1.1.7), encoded by WP_060599439.1.
- Meso-2,6-Diaminoheptanedioate + H+ -> CO2 + L-Lysine in the cytosol. Diaminopimelate decarboxylase (EC 4.1.1.20), encoded by WP_060599594.1.
- H+ + L-Lysine -> 1,5-Diaminopentane + CO2 in the cytosol. Lysine decarboxylase (EC 4.1.1.18), encoded by WP_054929876.1.

Genes: WP_054933457.1, WP_054934434.1, WP_054930813.1, WP_060599732.1, WP_060599594.1, WP_060599439.1, WP_060599677.1, WP_054931644.1, WP_060601374.1, WP_060603273.1, WP_060608981.1, WP_060605047.1, WP_054929876.1, WP_060602712.1, WP_060600332.1, WP_060602709.1, WP_060607371.1, WP_035990804.1, WP_060600705.1